One subsystem of Shewanella_sediminis_HAW-EB3_SEED_model (yw595/SEED), a genome-scale metabolic model of Shewanella sediminis: 20 reactions and 18 genes.

1. O-Acetyl-L-homoserine acetate-lyase (adding methanethiol), EC 2.5.1.49
   H2S2O3 + O-Acetyl-L-homoserine + trdrd <-> Acetate + Sulfite + Homocysteine + trdox  (cytosol)
   Genes: peg.2903

2. O-Acetyl-L-homoserine succinate-lyase (adding cysteine), EC 2.5.1.49
   L-Cysteine + O-Acetyl-L-homoserine <-> Acetate + Cystathionine  (cytosol)
   Genes: peg.3598

3. cysteine synthase (Thiosulfate), EC 4.2.99.8
   H2S2O3 + O-Acetyl-L-serine + trdrd <-> Acetate + Sulfite + L-Cysteine + trdox  (cytosol)
   Genes: (peg.1515) or (peg.603)

4. O-Succinyl-L-homoserine succinate-lyase (adding cysteine), EC 4.2.99.9
   Succinate + Cystathionine <-> L-Cysteine + O-Succinyl-L-homoserine  (cytosol)
   Genes: peg.3598

5. O-Succinyl-L-homoserine succinate-lyase (adding cysteine), EC 2.5.1.48
   H2O + O-Succinyl-L-homoserine -> NH3 + Succinate + H+ + 2-Oxobutyrate  (cytosol)
   Genes: peg.3598

6. O-Succinyl-L-homoserine succinate-lyase (adding cysteine), EC 2.5.1.48
   H2S + O-Succinyl-L-homoserine <-> Succinate + H+ + Homocysteine  (cytosol)
   Genes: peg.2903

7. 5-Methyltetrahydropteroyltri-L-glutamate:L-homocysteine, EC 2.1.1.14
   Homocysteine + 5-Methyltetrahydropteroyltri-L-glutamate <-> L-Methionine + Tetrahydropteroyltri-L-glutamate  (cytosol)
   Genes: peg.3148

8. ATP:L-methione S-adenosyltransferase, EC 2.5.1.6
   H2O + ATP + L-Methionine -> Phosphate + PPi + S-Adenosyl-L-methionine  (cytosol)
   Genes: peg.771

9. 5-Methyltetrahydrofolate:L-homocysteine S-methyltransferase, EC 2.1.1.14
   Homocysteine + 5-Methyltetrahydrofolate <-> L-Methionine + Tetrahydrofolate  (cytosol)
   Genes: peg.3322

10. S-(5-deoxy-D-ribos-5-yl)-L-homocysteine homocysteine-lyase, EC 4.4.1.21
   S-Ribosylhomocysteine <-> Homocysteine + 4-5-dihydroxy-2-3-pentanedione  (cytosol)
   Genes: peg.3040

11. Cystathionine L-homocysteine-lyase (deaminating), EC 4.4.1.8
   H2O + Cystathionine -> NH3 + Pyruvate + Homocysteine  (cytosol)
   Genes: peg.2208

12. 5-methyltetrahydrofolate:NAD+ oxidoreductase, EC 1.5.1.20
   NAD + 5-Methyltetrahydrofolate <-> NADH + H+ + 5-10-Methylenetetrahydrofolate  (cytosol)
   Genes: peg.3596

13. 5-methyltetrahydrofolate:NADP+ oxidoreductase, EC 1.5.1.20
   NADP + 5-Methyltetrahydrofolate <-> NADPH + H+ + 5-10-Methylenetetrahydrofolate  (cytosol)
   Genes: peg.3596

14. L-Homoserine:NADP+ oxidoreductase, EC 1.1.1.3
   NADP + L-Homoserine <-> NADPH + H+ + L-Aspartate4-semialdehyde  (cytosol)
   Genes: (peg.1033) or (peg.3597)

15. O-Acetyl-L-homoserine acetate-lyase (adding methanethiol), EC 2.5.1.49
   H2S + O-Acetyl-L-homoserine -> Acetate + H+ + Homocysteine  (cytosol)
   Genes: peg.2903

16. serine O-acetyltransferase, EC 2.3.1.30
   Acetyl-CoA + L-Serine -> CoA + O-Acetyl-L-serine  (cytosol)
   Genes: (peg.2535) or (peg.3725)

17. O3-Acetyl-L-serine acetate-lyase (adding hydrogen sulfide), EC 2.5.1.65
   H2S + O-Acetyl-L-serine -> Acetate + H+ + L-Cysteine  (cytosol)
   Genes: (peg.1515) or (peg.603)

18. ATP:L-homoserine O-phosphotransferase, EC 2.7.1.39
   ATP + L-Homoserine <-> ADP + O-Phospho-L-homoserine  (cytosol)
   Genes: (peg.1034) or (peg.1987)

19. S-Adenosyl-L-homocysteine homocysteinylribohydrolase, EC 3.2.2.9
   H2O + S-Adenosyl-homocysteine <-> Adenine + S-Ribosylhomocysteine  (cytosol)
   Genes: peg.982

20. Succinyl-CoA:L-homoserine O-succinyltransferase, EC 2.3.1.46
   Succinyl-CoA + L-Homoserine -> CoA + O-Succinyl-L-homoserine  (cytosol)
   Genes: peg.1290

Genes: peg.2903, peg.3596, peg.3148, peg.1033, peg.3597, peg.3598, peg.2535, peg.3725, peg.1515, peg.603, peg.1034, peg.1987, peg.2208, peg.982, peg.3040, peg.771, peg.3322, peg.1290

Subsystem: Methionine Biosynthesis